One subsystem of Path2Models BMID000000142201, a genome-scale metabolic model of Thioflavicoccus mobilis 8321: 20 reactions and 29 genes.
The model assigns no subsystems; reactions are grouped by the KEGG pathway of their KEGG reaction, so a group may be only a fragment of its pathway. Arrows are two-way because the pipeline did not curate directions.

- H2O + cis-aconitate(3-) <=> isocitrate(3-) in the intracellular. isocitrate hydro-lyase (cis-aconitate-forming) (EC 4.2.1.3), encoded by Thimo_0243 or Thimo_1469. KEGG R01900.
- H2O + cis-aconitate(3-) <=> citrate in the intracellular. citrate hydro-lyase (cis-aconitate-forming) (EC 4.2.1.3, 4.2.1.4), encoded by Thimo_0243 or Thimo_1469. KEGG R01325.
- H2O + acetyl-CoA(4-) + oxaloacetate <=> H(+) + CoA + citrate in the intracellular. acetyl-CoA:oxaloacetate C-acetyltransferase (thioester-hydrolysing) (EC 2.3.3.1, 2.3.3.3, 4.1.3.7), encoded by Thimo_0081 or Thimo_0240. KEGG R00351.
- CoA + acetoacetyl-CoA(4-) <=> 2 acetyl-CoA(4-) in the intracellular. Acetyl-CoA:acetyl-CoA C-acetyltransferase (EC 2.3.1.16, 2.3.1.9), encoded by Thimo_1642. KEGG R00238.
- H2O + acetyl-CoA(4-) + glyoxylate <=> H(+) + CoA + (S)-malate in the intracellular. acetyl-CoA:glyoxylate C-acetyltransferase (thioester-hydrolysing, carboxymethyl-forming) (EC 2.3.3.9, 4.1.3.2), encoded by Thimo_1054. KEGG R00472.
- H(+) + NADH(2-) + oxaloacetate <=> NAD(+) + (S)-malate in the intracellular. (S)-malate:NAD+ oxidoreductase (EC 1.1.1.299, 1.1.1.37, 1.1.1.38), encoded by Thimo_0239. KEGG R00342.
- H(+) + NADH(2-) + 3-hydroxypyruvate <=> D-glycerate + NAD(+) in the intracellular. D-Glycerate:NAD+ 2-oxidoreductase (EC 1.1.1.26, 1.1.1.29, 1.1.1.79, 1.1.1.81), encoded by Thimo_2012. KEGG R01388.
- H(+) + 3-hydroxypyruvate + NADPH <=> D-glycerate + NADP(+) in the intracellular. D-Glycerate:NADP+ 2-oxidoreductase (EC 1.1.1.79, 1.1.1.81, 1.1.1.92), encoded by Thimo_2012. KEGG R01392.
- H(+) + acetoacetyl-CoA(4-) + NADPH <=> (R)-3-hydroxybutanoyl-CoA(4-) + NADP(+) in the intracellular. (R)-3-Hydroxybutanoyl-CoA:NADP+ oxidoreductase (EC 1.1.1.36), encoded by Thimo_1646 or Thimo_2299. KEGG R01977.
- H(+) + NADPH + glyoxylate <=> glycolate + NADP(+) in the intracellular. glycolate:NADP+ oxidoreductase (EC 1.1.1.26, 1.1.1.79), encoded by Thimo_1182 or Thimo_1919 or Thimo_1920 or Thimo_1921. KEGG R00465.
- hydrogen peroxide + glyoxylate <=> glycolate + dioxygen in the intracellular. Glycolate:oxygen 2-oxidoreductase (EC 1.1.3.-, 1.1.3.15), encoded by Thimo_1182 or Thimo_1919 or Thimo_1920 or Thimo_1921. KEGG R00475.
- H2O + 2-phosphonatoglycolate(3-) <=> glycolate + phosphate in the intracellular. 2-Phosphoglycolate phosphohydrolase (EC 3.1.3.18), encoded by Thimo_0533 or Thimo_0537 or Thimo_3651. KEGG R01334.
- H(+) + NADH(2-) + glyoxylate <=> glycolate + NAD(+) in the intracellular. Glycolate:NAD+ oxidoreductase (EC 1.1.1.26, 1.1.1.29, 1.1.1.79), encoded by Thimo_1182 or Thimo_1919 or Thimo_1920 or Thimo_1921. KEGG R00717.
- AH2 + glyoxylate <=> glycolate + an oxidized electron acceptor in the intracellular. glycolate:acceptor 2-oxidoreductase (EC 1.1.99.14), encoded by Thimo_1182 or Thimo_1919 or Thimo_1920 or Thimo_1921. KEGG R00476.
- glycine + (6S)-5,6,7,8-tetrahydrofolate + NAD(+) <=> NADH(2-) + CO(2) + NH4(+) + (6R)-5,10-methylenetetrahydrofolate in the intracellular. glycine synthase (EC 1.4.4.2, 1.8.1.4, 2.1.2.10), encoded by Thimo_1678 or Thimo_1677. KEGG R01221.
- (6R)-5,10-methylenetetrahydrofolate + H2O + glycine <=> L-serine + (6S)-5,6,7,8-tetrahydrofolate in the intracellular. 5,10-Methylenetetrahydrofolate:glycine hydroxymethyltransferase (EC 2.1.2.1), encoded by Thimo_0342 or Thimo_1677. KEGG R00945.
- L-serine + glyoxylate <=> glycine + 3-hydroxypyruvate in the intracellular. L-Serine:glyoxylate aminotransferase (EC 2.6.1.45), encoded by Thimo_2218 or Thimo_0342. KEGG R00588.
- 2-oxoglutarate + glycine <=> glyoxylate + L-glutamate in the intracellular. Glycine:2-oxoglutarate aminotransferase (EC 2.6.1.4, 2.6.1.44), encoded by Thimo_2218. KEGG R00372.
- H(+) + L-glutamine zwitterion + ADP + phosphate <=> NH4(+) + ATP + L-glutamate in the intracellular. L-Glutamate:ammonia ligase (ADP-forming) (EC 6.3.1.2), encoded by Thimo_3682. KEGG R00253.
- 2 H(+) + 3-phospho-D-glycerate + 2-phosphonatoglycolate(3-) <=> D-ribulose 1,5-bisphosphate(4-) + dioxygen in the intracellular. D-Ribulose 1,5-bisphosphate oxygenase (EC 4.1.1.-, 4.1.1.39), encoded by Thimo_0765 or Thimo_0766 or Thimo_0884 or Thimo_2808 or Thimo_2947 or Thimo_2948 or Thimo_3339. KEGG R03140.

Subsystem: Glyoxylate and dicarboxylate metabolism